Other Amino Acid Metabolism in an organism or community that the file does not name
Subsystem of SRR9222089.asm1 (Gibbons-Lab/2021_microbiome_course_data), a genome-scale metabolic model of an organism or community that the file does not name. It holds 3 reactions and 2 genes.
The model file names no subsystems; reactions are grouped by the subsystem or pathway that their identifiers have in BiGG, VMH, KEGG or MetaCyc, so a group may be only a fragment of its pathway.

- Acetamide + H2O → Acetate + Ammonium in the cytosol. Amidase (EC 3.5.1.4), encoded by k141_90_205.
- Choline + NAD+ → Betaine aldehyde + H+ + NADH in the cytosol. Choline dehydrogenase (EC 1.1.1.1), encoded by k141_349_100.
- H+ + Ammonium hydroxide ⇌ H2O + Ammonium in the cytosol. NH4OH dissociation, no gene assigned.